One subsystem of Clostridium difficile 630 (csbl/Jenior_CdifficileGENRE_2021), a genome-scale metabolic model of Clostridioides difficile 630: 4 reactions and 4 genes.
The model file names no subsystems; reactions are grouped by the subsystem or pathway that their identifiers have in BiGG, VMH, KEGG or MetaCyc, so a group may be only a fragment of its pathway.

reaction | equation | compartment | EC | gene rule | PMID
glutamate racemase | L-Glutamate <-> D-Glutamate | cytosol | 5.1.1.3 | 272563_._8_._peg_._3732 or 272563_._8_._peg_._2715 | -
D-glutamate hydro-lyase (cyclizing; 5-oxo-D-proline-forming) | D-Glutamate <-> H2O + 5-Oxo-D-proline | cytosol | 4.2.1.48 | 272563_._8_._peg_._1927 | -
UDP-N-acetylmuramoyl-L-alanine:D-glutamate ligase(ADP-forming) | ATP + D-Glutamate + UDP-N-acetylmuramoyl-L-alanine -> ADP + Phosphate + H+ + UDP-N-acetylmuramoyl-L-alanyl-D-glutamate | cytosol | 6.3.2.9 | 272563_._8_._peg_._2777 | -
UDP-N-acetylmuramate:L-alanine ligase (ADP-forming) | ATP + L-Alanine + UDP-MurNAc -> ADP + Phosphate + H+ + UDP-N-acetylmuramoyl-L-alanine | cytosol | 6.3.2.8 | - | -

Subsystem: D-Glutamine and D-glutamate metabolism